Glycerophospholipid metabolism in Chlamydia trachomatis F/SW4
Subsystem of Path2Models BMID000000142447, a genome-scale metabolic model of Chlamydia trachomatis F/SW4. It holds 12 reactions and 21 genes.
The model assigns no subsystems; reactions are grouped by the KEGG pathway of their KEGG reaction, so a group may be only a fragment of its pathway. Arrows are two-way because the pipeline did not curate directions.

reaction | equation | compartment | EC | gene rule | PMID
MNXR58187_i: CDP-diacylglycerol:L-serine 3-phosphatidyltransferase | H(+) + CMP + 3-sn-phosphatidyl-L-serine <=> a CDP-diacylglycerol + L-serine | intracellular | 2.7.8.8 | FSW4_8411 or MetaCyc_GJU4_879_MONOMER | -
MNXR5890_i: CTP:phosphatidate cytidyltransferase | H(+) + diphosphate(3-) + a CDP-diacylglycerol <=> H(+) + a 1,2-diacylglycerol-3-phosphate + CTP(3-) | intracellular | 2.7.7.41 | FSW4_4601 or MetaCyc_GJU4_478_MONOMER | -
MNXR7806_i: acyl-CoA:1-acyl-sn-glycerol-3-phosphate 2-O-acyltransferase | a 1,2-diacylglycerol-3-phosphate + CoA <=> 1-acyl-sn-glycerol 3-phosphate + acyl-CoA | intracellular | 2.3.1.51 | FSW4_4621 or FSW4_7871 or MetaCyc_GJU4_480_MONOMER or MetaCyc_GJU4_824_MONOMER | -
MNXR6027_i: acyl-CoA:sn-glycerol-3-phosphate 1-O-acyltransferase | CoA + 1-acyl-sn-glycerol 3-phosphate <=> acyl-CoA + sn-glycerol 3-phosphate(2-) | intracellular | 2.3.1.15 | FSW4_8201 or FSW4_8251 or MetaCyc_GJU4_858_MONOMER | -
MNXR2438_i: sn-Glycerol-3-phosphate:NAD+ 2-oxidoreductase | H(+) + NADH(2-) + glycerone phosphate <=> sn-glycerol 3-phosphate(2-) + NAD(+) | intracellular | 1.1.1.261, 1.1.1.8, 1.1.1.94 | FSW4_7261 | -
MNXR2439_i: sn-Glycerol-3-phosphate:NADP+ 2-oxidoreductase | H(+) + NADPH + glycerone phosphate <=> NADP(+) + sn-glycerol 3-phosphate(2-) | intracellular | 1.1.1.261, 1.1.1.94 | FSW4_7261 or MetaCyc_GJU4_755_MONOMER | -
MNXR1099_i: CDP-diacylglycerol:sn-glycerol-3-phosphate 3-phosphatidyltransferase | H(+) + CMP + 3-(3-sn-phosphatidyl)-sn-glycerol 1-phosphate <=> a CDP-diacylglycerol + sn-glycerol 3-phosphate(2-) | intracellular | 2.7.8.5 | FSW4_5051 or FSW4_8101 or MetaCyc_GJU4_526_MONOMER or MetaCyc_GJU4_847_MONOMER | -
MNXR56093_i: Phosphatidylglycerophosphate phosphohydrolase | H2O + 3-(3-sn-phosphatidyl)-sn-glycerol 1-phosphate <=> sn-glycerol 3-phosphate(2-) + phosphate | intracellular | 3.1.3.27 | - | -
MNXR25497_i: Phosphatidylcholine phosphatidohydrolase | H(+) + a 1,2-diacylglycerol-3-phosphate + choline <=> a 1,2-diacyl-sn-glycero-3-phosphocholine + H2O | intracellular | 3.1.4.4 | MetaCyc_GJU4_298_MONOMER | -
MNXR57369_i: L-1-phosphatidylethanolamine:L-serine phosphatidyltransferase | ethanolamine + 3-sn-phosphatidyl-L-serine <=> sn-glycero-3-phosphoethanolamine zwitterion + L-serine | intracellular | 2.7.8.29 | FSW4_7111 | -
MNXR56304_i: Phsophatidyl-L-serine carboxy-lyase | H(+) + 3-sn-phosphatidyl-L-serine <=> CO(2) + sn-glycero-3-phosphoethanolamine zwitterion | intracellular | 4.1.1.65 | FSW4_7111 or MetaCyc_GJU4_739_MONOMER | -
MNXR59726_i: 2-Acyl-sn-glycero-3-phosphoethanolamine O-acyltransferase | 2-acyl-sn-glycero-3-phosphoethanolamine + acyl-[acyl-carrier protein] <=> sn-glycero-3-phosphoethanolamine zwitterion + holo-[acyl-carrier protein] | intracellular | 2.3.1.40 | MetaCyc_GJU4_825_MONOMER | -

Genes: FSW4_8411, MetaCyc_GJU4_879_MONOMER, FSW4_4621, FSW4_7871, MetaCyc_GJU4_480_MONOMER, MetaCyc_GJU4_824_MONOMER, FSW4_8201, FSW4_8251, MetaCyc_GJU4_858_MONOMER, FSW4_7261, MetaCyc_GJU4_755_MONOMER, FSW4_4601, MetaCyc_GJU4_478_MONOMER, FSW4_7111, MetaCyc_GJU4_739_MONOMER, FSW4_5051, FSW4_8101, MetaCyc_GJU4_526_MONOMER, MetaCyc_GJU4_847_MONOMER, MetaCyc_GJU4_298_MONOMER, MetaCyc_GJU4_825_MONOMER